blankName (saracardoso/Metabolic_Models): Acylglycerides metabolism
Organism: Homo sapiens
21 reactions and 39 genes.

1. MAR00001, EC 3.1.1.34, 3.1.1.23
   chylomicron → chylomicron remnant + 77243 TAG-chylomicron pool  (extracellular)
   Genes: MGLL or ABHD12 or SDC1 or HSPG2 or ABHD6 or LPL or GPIHBP1
   Evidence: PMID 3942763, 1279089, 5057882, 8728311, 16200213 Closed in the default model.

2. MAR00002, EC 3.1.1.34
   H2O + TAG-chylomicron pool → 1,2-diacylglycerol-chylomicron pool + fatty acid-chylomicron pool  (extracellular)
   Genes: LPL Closed in the default model.

3. MAR00003, EC 3.1.1.3
   1,2-diacylglycerol-chylomicron pool + H2O → 1-acylglycerol-chylomicron pool + fatty acid-chylomicron pool  (extracellular)
   Genes: PNPLA4 or LIPE or PNPLA3 or LIPG or AADAC or DAGLA or DAGLB or LIPC or CEL or PNLIP or PNPLA2 or LIPF or PNLIPRP1 or PNLIPRP3 or PNLIPRP2
   Evidence: PMID 11040182, 1379598, 11812220, 15224187 Closed in the default model.

4. MAR00005, EC 3.1.1.23
   1-acylglycerol-chylomicron pool + H2O → glycerol + fatty acid-chylomicron pool  (cytosol)
   Genes: MGLL or ABHD12 or ABHD6
   Evidence: PMID 2318975, 15272052, 8526865, 889853, 9341166 Closed in the default model.

5. MAR00449, EC 1.1.5.3
   FAD + sn-glycerol-3-phosphate → DHAP + FADH2  (mitochondria)
   Genes: GPD2
   Evidence: PMID 7821823, 8687421, 8163052

6. MAR00668, EC 3.1.1.3
   1,2-diacylglycerol-LD-PI pool + H2O → 1-acylglycerol-LD-PI pool + H+ + fatty acid pool  (cytosol)
   Genes: PNPLA4 or LIPE or PNPLA3 or LIPG or AADAC or DAGLA or DAGLB or LIPC or CEL or PNLIP or PNPLA2 or LIPF or PNLIPRP1 or PNLIPRP3 or PNLIPRP2
   Evidence: PMID 11812220, 15224187

7. MAR00683, EC 3.1.1.23
   1-acylglycerol-LD-PI pool + H2O → glycerol + H+ + fatty acid pool  (cytosol)
   Genes: MGLL or ABHD12 or ABHD6
   Evidence: PMID 15272052, 8526865, 889853, 9341166 Closed in the default model.

8. MAR00669, EC 3.1.1.3
   1,2-diacylglycerol-LD-PC pool + H2O → 1-acylglycerol-LD-PC pool + H+ + fatty acid pool  (cytosol)
   Genes: PNPLA4 or LIPE or PNPLA3 or LIPG or AADAC or DAGLA or DAGLB or LIPC or CEL or PNLIP or PNPLA2 or LIPF or PNLIPRP1 or PNLIPRP3 or PNLIPRP2
   Evidence: PMID 11812220, 15224187 Closed in the default model.

9. MAR00680, EC 3.1.1.23
   1-acylglycerol-LD-PC pool + H2O → glycerol + H+ + fatty acid pool  (cytosol)
   Genes: MGLL or ABHD12 or ABHD6
   Evidence: PMID 15272052, 8526865, 889853, 9341166 Closed in the default model.

10. MAR00670, EC 3.1.1.3
   1,2-diacylglycerol-LD-PE pool + H2O → 1-acylglycerol-LD-PE pool + H+ + fatty acid pool  (cytosol)
   Genes: PNPLA4 or LIPE or PNPLA3 or LIPG or AADAC or DAGLA or DAGLB or LIPC or CEL or PNLIP or PNPLA2 or LIPF or PNLIPRP1 or PNLIPRP3 or PNLIPRP2
   Evidence: PMID 11812220, 15224187 Closed in the default model.

11. MAR00681, EC 3.1.1.23
   1-acylglycerol-LD-PE pool + H2O → glycerol + H+ + fatty acid pool  (cytosol)
   Genes: MGLL or ABHD12 or ABHD6
   Evidence: PMID 15272052, 8526865, 889853, 9341166 Closed in the default model.

12. MAR00671, EC 3.1.1.3
   1,2-diacylglycerol-LD-PS pool + H2O → 1-acylglycerol-LD-PS pool + H+ + fatty acid pool  (cytosol)
   Genes: PNPLA4 or LIPE or PNPLA3 or LIPG or AADAC or DAGLA or DAGLB or LIPC or CEL or PNLIP or PNPLA2 or LIPF or PNLIPRP1 or PNLIPRP3 or PNLIPRP2
   Evidence: PMID 11812220, 15224187 Closed in the default model.

13. MAR00682, EC 3.1.1.23
   1-acylglycerol-LD-PS pool + H2O → glycerol + H+ + fatty acid pool  (cytosol)
   Genes: MGLL or ABHD12 or ABHD6
   Evidence: PMID 15272052, 8526865, 889853, 9341166 Closed in the default model.

14. MAR00672, EC 3.1.1.3
   1,2-diacylglycerol-LD-SM pool + H2O → 1-acylglycerol-LD-SM pool + H+ + fatty acid pool  (cytosol)
   Genes: PNPLA4 or LIPE or PNPLA3 or LIPG or AADAC or DAGLA or DAGLB or LIPC or CEL or PNLIP or PNPLA2 or LIPF or PNLIPRP1 or PNLIPRP3 or PNLIPRP2
   Evidence: PMID 11812220, 15224187 Closed in the default model.

15. MAR00684, EC 3.1.1.23
   1-acylglycerol-LD-SM pool + H2O → glycerol + H+ + fatty acid pool  (cytosol)
   Genes: MGLL or ABHD12 or ABHD6
   Evidence: PMID 15272052, 8526865, 889853, 9341166 Closed in the default model.

16. MAR07588, EC 2.3.1.42
   DHAP + acyl-CoA pool → acylglycerone-phosphate + CoA  (cytosol)
   Genes: GNPAT

17. MAR00604, EC 2.7.1.107
   1,2-diacylglycerol-LD-TAG pool + ATP → ADP + H+ + phosphatidate-LD-TAG pool  (cytosol)
   Genes: DGKG or DGKA or DGKD or DGKH or DGKB or DGKQ or DGKZ or DGKE or DGKI or DGKK Closed in the default model.

18. MAR00605, EC 2.3.1.20, 2.3.1.22
   1,2-diacylglycerol-LD-TAG pool + acyl-CoA pool → CoA + TAG-LD pool  (cytosol)
   Genes: DGAT2 or MOGAT3 or MOGAT1 or MOGAT2 or DGAT1
   Evidence: PMID 9789033 Closed in the default model.

19. MAR00665, EC 3.1.1.3
   H2O + TAG-LD pool → 1,2-diacylglycerol-LD-TAG pool + H+ + fatty acid pool  (cytosol)
   Genes: PNPLA4 or LIPE or PNPLA3 or LIPG or AADAC or DAGLA or DAGLB or LIPC or CEL or PNLIP or PNPLA2 or LIPF or PNLIPRP1 or PNLIPRP3 or PNLIPRP2
   Evidence: PMID 11812220, 15224187 Closed in the default model.

20. MAR00667, EC 3.1.1.3
   1,2-diacylglycerol-LD-TAG pool + H2O → 1-acylglycerol-LD-TG1 pool + H+ + fatty acid pool  (cytosol)
   Genes: PNPLA4 or LIPE or PNPLA3 or LIPG or AADAC or DAGLA or DAGLB or LIPC or CEL or PNLIP or PNPLA2 or LIPF or PNLIPRP1 or PNLIPRP3 or PNLIPRP2
   Evidence: PMID 11812220, 15224187 Closed in the default model.

21. MAR00679, EC 3.1.1.23
   1-acylglycerol-LD-TG1 pool + H2O → glycerol + H+ + fatty acid pool  (cytosol)
   Genes: MGLL or ABHD12 or ABHD6
   Evidence: PMID 15272052, 8526865, 889853, 9341166 Closed in the default model.

Genes: MGLL, ABHD12, SDC1, HSPG2, ABHD6, LPL, GPIHBP1, PNPLA4, LIPE, PNPLA3, LIPG, AADAC, DAGLA, DAGLB, LIPC, CEL, PNLIP, PNPLA2, LIPF, PNLIPRP1, PNLIPRP3, PNLIPRP2, GPD2, DGKG, DGKA, DGKD, DGKH, DGKB, DGKQ, DGKZ, DGKE, DGKI, DGKK, DGAT2, MOGAT3, MOGAT1, MOGAT2, DGAT1, GNPAT